One subsystem of AGORA2 Streptococcus pneumoniae 2080913, a genome-scale metabolic model of Streptococcus pneumoniae 2080913, version 2.01: 6 reactions and 4 genes.

reaction | equation | compartment | EC | gene rule | PMID
L-arabinitol:NADP oxidoreductase | L-arabinitol + NADP+ ⇌ L-arabinose + H+ + NADPH | cytosol | 1.1.1.21 | AMCSP17_RS09785 | -
L-arabinose isomerase | L-arabinose ⇌ L-Ribulose | cytosol | 5.3.1.4 | - | -
2-dehydro-3-deoxygluconokinase | 2-Dehydro-3-deoxy-D-gluconate + ATP → 2-Dehydro-3-deoxy-D-gluconate 6-phosphate + ADP + H+ | cytosol | 2.7.1.178, 2.7.1.45 | AMCSP17_RS04690 | -
L-ribulose-5-phosphate 3-epimerase | L-Ribulose 5-phosphate ⇌ L-Xylulose 5-phosphate | cytosol | 5.1.3.22, 5.-.-.- | 914145.3.1860_38.peg | -
L-ribulose-phosphate 4-epimerase | L-Ribulose 5-phosphate ⇌ D-xylulose 5-phosphate(2-) | cytosol | 5.1.3.4 | AMCSP17_RS12460 | -
xylose isomerase | aldehydo-D-xylose ⇌ D-xylulose | cytosol | 5.3.1.5 | - | -

Subsystem: Pentose and glucuronate interconversions